One subsystem of BiGGr 562_33453, a genome-scale metabolic model of Escherichia coli (genome 562.33453): 7 reactions and 10 genes.
The model file names no subsystems; reactions are grouped by the subsystem or pathway that their identifiers have in BiGG, VMH, KEGG or MetaCyc, so a group may be only a fragment of its pathway.

1. Isocitrate lyase, EC 4.1.3.1
   isocitrate(3-) => glyoxylate + succinate(2-)  (cytosol)
   Genes: JLAILGFM_04359

2. malate synthase, EC 2.3.3.9
   acetyl-CoA(4-) + glyoxylate + H2O => coenzyme A(4-) + hydron + (S)-malate(2-)  (cytosol)
   Genes: JLAILGFM_04360 or JLAILGFM_00751

3. malic enzyme (NAD), EC 1.1.1.38, 1.1.1.39
   (S)-malate(2-) + NAD(1-) => CO2 + NADH(2-) + pyruvate  (cytosol)
   Genes: JLAILGFM_02326

4. malic enzyme (NADP), EC 1.1.1.40
   (S)-malate(2-) + NADP(3-) => CO2 + NADPH(4-) + pyruvate  (cytosol)
   Genes: JLAILGFM_01365

5. inorganic triphosphatase, EC 3.6.1.25
   H2O + triphosphate(4-) => hydron + phosphate + diphosphate(3-)  (cytosol)
   Genes: JLAILGFM_01336 or JLAILGFM_01058 or JLAILGFM_00664

6. phosphoenolpyruvate carboxykinase, EC 4.1.1.49
   ATP(4-) + oxaloacetate(2-) => ADP(3-) + CO2 + phosphonatoenolpyruvate  (cytosol)
   Genes: JLAILGFM_00322

7. phosphoenolpyruvate carboxylase, EC 4.1.1.31
   CO2 + H2O + phosphonatoenolpyruvate => hydron + oxaloacetate(2-) + phosphate  (cytosol)
   Genes: JLAILGFM_04422

Subsystem: Anaplerotic Reactions